A KEGG organism pathway
Organism: Celeribacter ethanolicus (Prokaryotes > Bacteria > Alphaproteobacteria > Celeribacter) (part 8 of 8)
Projected from a reference pathway through KEGG orthologs, so not all of it need apply to this organism.

Further reactions
Glutathione disulfide <=> Glutathione. 2 Glutathione + ROOH <=> Glutathione disulfide + H2O + ROH (R12578, EC 1.11.1.27). Catalysed by glutaredoxin/glutathione-dependent peroxiredoxin: CEW89_14465.
Tetrathionate <=> Thiosulfate. Tetrathionate + 2 e- <=> 2 Thiosulfate (R10150). Catalysed by tetrathionate reductase subunit A: CEW89_17830; tetrathionate reductase subunit B: CEW89_17840; tetrathionate reductase subunit C: CEW89_17835.
Peptide <=> L-Proline. Peptide + H2O <=> L-Proline + Peptide (R00135, EC 3.4.11.5). Catalysed by proline iminopeptidase: pip (CEW89_12730).
4-Hydroxy-2-oxoglutarate <=> Glyoxylate. 4-Hydroxy-2-oxoglutarate <=> Pyruvate + Glyoxylate (R00470, EC 4.1.3.42). Catalysed by 2-dehydro-3-deoxyphosphogluconate aldolase / (4S)-4-hydroxy-2-oxoglutarate aldolase: CEW89_01445.
L-Asparagine <=> L-Aspartate. L-Asparagine + H2O <=> L-Aspartate + Ammonia (R00485, EC 3.5.1.1). Catalysed by L-asparaginase: CEW89_05560.
ITP <=> IMP. ITP + H2O <=> IMP + Diphosphate (R00720, EC 3.6.1.66). Catalysed by XTP/dITP diphosphohydrolase: rdgB; nucleoside triphosphate diphosphatase: CEW89_03125.
ITP <=> IDP. ATP + IDP <=> ADP + ITP (R00722, EC 2.7.4.6). Catalysed by nucleoside-diphosphate kinase: CEW89_02860.
Ethanol <=> Acetaldehyde. Ethanol + NADP+ <=> Acetaldehyde + NADPH + H+ (R00746, EC 1.1.1.2). Catalysed by alcohol dehydrogenase (NADP+): CEW89_12195.
Ethanol <=> Acetaldehyde. Ethanol + NAD+ <=> Acetaldehyde + NADH + H+ (R00754, EC 1.1.1.1). Catalysed by S-(hydroxymethyl)glutathione dehydrogenase / alcohol dehydrogenase: CEW89_13525, CEW89_15860.
Mannitol <=> D-Fructose. Mannitol + NAD+ <=> D-Fructose + NADH + H+ (R00868, EC 1.1.1.67). Catalysed by mannitol 2-dehydrogenase: CEW89_11240.
D-Ribose <=> D-Ribose 5-phosphate. ATP + D-Ribose <=> ADP + D-Ribose 5-phosphate (R01051, EC 2.7.1.15). Catalysed by ribokinase: CEW89_12845.
ADP-ribose <=> D-Ribose 5-phosphate. ADP-ribose + H2O <=> AMP + D-Ribose 5-phosphate (R01054, EC 3.6.1.13, 3.6.1.-). Catalysed by ADP-ribose diphosphatase: CEW89_03295.
Butanal <=> Butanoyl-CoA. Butanal + CoA + NAD+ <=> Butanoyl-CoA + NADH + H+ (R01172, EC 1.2.1.10). Catalysed by acetaldehyde dehydrogenase: CEW89_11440.
O-Acetyl-L-homoserine <=> L-Homocysteine. O-Acetyl-L-homoserine + Hydrogen sulfide <=> L-Homocysteine + Acetate (R01287, EC 2.5.1.49). Catalysed by O-acetylhomoserine (thiol)-lyase: CEW89_06685.
Acyl-[acyl-carrier protein] <=> trans-2,3-Dehydroacyl-[acyl-carrier protein]. Acyl-[acyl-carrier protein] + NADP+ <=> trans-2,3-Dehydroacyl-[acyl-carrier protein] + NADPH + H+ (R01404, EC 1.3.1.10). Catalysed by enoyl-[acyl-carrier protein] reductase I: CEW89_01230, CEW89_16750.
5-Methylcytosine <=> Thymine. 5-Methylcytosine + H2O <=> Thymine + Ammonia (R01411, EC 3.5.4.1). Catalysed by cytosine/creatinine deaminase: CEW89_00740, CEW89_02975.
D-Xylose <=> D-Xylulose (R01432, EC 5.3.1.5). Catalysed by xylose isomerase: xylA.
Cob(I)alamin <=> Cobamide coenzyme. ATP + Cob(I)alamin <=> Triphosphate + Cobamide coenzyme (R01492, EC 2.5.1.17). Catalysed by cob(I)alamin adenosyltransferase: CEW89_14925; cob(I)alamin adenosyltransferase: cobO.
Deoxycytidine <=> dCMP. dCMP + H2O <=> Deoxycytidine + Orthophosphate (R01664, EC 3.1.3.5, 3.1.3.89). Catalysed by 5'/3'-nucleotidase: CEW89_07340; 5'-nucleotidase: CEW89_13030; 5'-nucleotidase / UDP-sugar diphosphatase: CEW89_18555.
Pyridoxal <=> Pyridoxamine. Pyridoxamine + H2O + Oxygen <=> Pyridoxal + Ammonia + Hydrogen peroxide (R01710, EC 1.4.3.5). Catalysed by pyridoxamine 5'-phosphate oxidase: pdxH.
Pyridoxal <=> Pyridoxine. Pyridoxine + Oxygen <=> Pyridoxal + Hydrogen peroxide (R01711, EC 1.1.3.12, 1.4.3.5). Catalysed by pyridoxamine 5'-phosphate oxidase: pdxH; pyridoxine 4-oxidase: CEW89_08875.
(R)-S-Lactoylglutathione <=> (R)-Lactate. (R)-S-Lactoylglutathione + H2O <=> Glutathione + (R)-Lactate (R01736, EC 3.1.2.6). Catalysed by hydroxyacylglutathione hydrolase: gloB (CEW89_09275).
O-Acetyl-L-homoserine <=> L-Homoserine. Acetyl-CoA + L-Homoserine <=> CoA + O-Acetyl-L-homoserine (R01776, EC 2.3.1.31). Catalysed by homoserine O-succinyltransferase/O-acetyltransferase: CEW89_05180.
O-Acetyl-L-homoserine <=> L-Homocysteine. O-Acetyl-L-homoserine + Thiosulfate + Thioredoxin + H+ <=> L-Homocysteine + Sulfite + Thioredoxin disulfide + Acetate (R02026). Catalysed by O-acetylhomoserine (thiol)-lyase: CEW89_06685.
Imidazole-4-acetaldehyde <=> Imidazole-4-acetate. Imidazole-4-acetaldehyde + NAD+ + H2O <=> Imidazole-4-acetate + NADH + H+ (R04065, EC 1.2.1.3). Catalysed by aldehyde dehydrogenase (NAD+): CEW89_03575, CEW89_16305.
Nicotinamide-beta-riboside <=> Nicotinamide. Nicotinamide-beta-riboside + Orthophosphate <=> Nicotinamide + alpha-D-Ribose 1-phosphate (R02294, EC 2.4.2.1). Catalysed by purine-nucleoside phosphorylase: deoD.
Nicotinamide-beta-riboside <=> Nicotinamide D-ribonucleotide. Nicotinamide D-ribonucleotide + H2O <=> Nicotinamide-beta-riboside + Orthophosphate (R02323, EC 3.1.3.5). Catalysed by 5'/3'-nucleotidase: CEW89_07340; 5'-nucleotidase / UDP-sugar diphosphatase: CEW89_18555.
Nicotinamide D-ribonucleotide <=> NAD+. NAD+ + H2O <=> AMP + Nicotinamide D-ribonucleotide (R00103, EC 3.6.1.22, 3.6.1.9). Catalysed by NAD+ diphosphatase: CEW89_10715; nucleoside triphosphate diphosphatase: CEW89_03125.
Nicotinamide D-ribonucleotide <=> NAD+. ATP + Nicotinamide D-ribonucleotide <=> Diphosphate + NAD+ (R00137, EC 2.7.7.18). Catalysed by nicotinate-nucleotide adenylyltransferase: CEW89_08960.
Nicotinamide D-ribonucleotide <=> Nicotinate D-ribonucleotide. Nicotinamide D-ribonucleotide + H2O <=> Nicotinate D-ribonucleotide + Ammonia (R02322, EC 3.5.1.42). Catalysed by nicotinamide-nucleotide amidase: CEW89_05090.
2,4-Diketo-3-deoxy-L-fuconate <=> (S)-Lactate. 2,4-Diketo-3-deoxy-L-fuconate + H2O <=> (S)-Lactate + Pyruvate (R10691, EC 3.7.1.26). Catalysed by 2,4-didehydro-3-deoxy-L-rhamnonate hydrolase: CEW89_04485.
Deoxycytidine <=> Deoxyuridine. Deoxycytidine + H2O <=> Deoxyuridine + Ammonia (R02485, EC 3.5.4.5). Catalysed by cytidine deaminase: CEW89_18445.
Deoxyuridine <=> dUMP. ATP + Deoxyuridine <=> ADP + dUMP (R02099, EC 2.7.1.21). Catalysed by thymidine kinase: CEW89_18130.
Deoxyuridine <=> dUMP. dUMP + H2O <=> Deoxyuridine + Orthophosphate (R02102, EC 3.1.3.5, 3.1.3.89). Catalysed by 5'/3'-nucleotidase: CEW89_07340; 5'-nucleotidase: CEW89_13030; 5'-nucleotidase / UDP-sugar diphosphatase: CEW89_18555.
Deoxyuridine <=> Uracil. Deoxyuridine + Orthophosphate <=> Uracil + 2-Deoxy-D-ribose 1-phosphate (R02484, EC 2.4.2.4, 2.4.2.1). Catalysed by thymidine phosphorylase: CEW89_18450, CEW89_20355; purine-nucleoside phosphorylase: deoD.
(R)-Lactaldehyde <=> Methylglyoxal. (R)-Lactaldehyde + NAD+ <=> Methylglyoxal + NADH + H+ (R02527, EC 1.1.1.79). Catalysed by glyoxylate/hydroxypyruvate reductase: CEW89_16530.
(R)-S-Lactoylglutathione <=> Methylglyoxal. (R)-S-Lactoylglutathione <=> Glutathione + Methylglyoxal (R02530, EC 4.4.1.5). Catalysed by lactoylglutathione lyase: CEW89_06735, CEW89_08135.
beta-D-Fructose 6-phosphate <=> alpha-D-Glucose 6-phosphate. alpha-D-Glucose 6-phosphate <=> beta-D-Fructose 6-phosphate (R02740, EC 5.3.1.9). Catalysed by glucose-6-phosphate isomerase: CEW89_03360.
2-Deoxy-D-ribose 1-phosphate <=> 2-Deoxy-D-ribose 5-phosphate (R02749, EC 5.4.2.7). Catalysed by phosphopentomutase: CEW89_18455.
2-Deoxy-D-ribose 5-phosphate <=> D-Glyceraldehyde 3-phosphate. 2-Deoxy-D-ribose 5-phosphate <=> D-Glyceraldehyde 3-phosphate + Acetaldehyde (R01066, EC 4.1.2.4). Catalysed by deoxyribose-phosphate aldolase: deoC (CEW89_16310).
2-Deoxy-D-ribose 5-phosphate <=> Deoxyribose. 2-Deoxy-D-ribose 5-phosphate + ADP <=> Deoxyribose + ATP (R02750, EC 2.7.1.15). Catalysed by ribokinase: CEW89_12845.
3-Oxoacyl-[acyl-carrier protein] <=> (3R)-3-Hydroxyacyl-[acyl-carrier protein]. (3R)-3-Hydroxyacyl-[acyl-carrier protein] + NADP+ <=> 3-Oxoacyl-[acyl-carrier protein] + NADPH + H+ (R02767, EC 1.1.1.100). Catalysed by 3-oxoacyl-[acyl-carrier protein] reductase: CEW89_04580, CEW89_05595, CEW89_05940, CEW89_06455, CEW89_07395.
(3R)-3-Hydroxyacyl-[acyl-carrier protein] <=> trans-2,3-Dehydroacyl-[acyl-carrier protein]. (3R)-3-Hydroxyacyl-[acyl-carrier protein] <=> trans-2,3-Dehydroacyl-[acyl-carrier protein] + H2O (R10208, EC 4.2.1.59). Catalysed by 3-hydroxyacyl-[acyl-carrier protein] dehydratase / trans-2-decenoyl-[acyl-carrier protein] isomerase: CEW89_16765; 3-hydroxyacyl-[acyl-carrier-protein] dehydratase: fabZ.
UDP-N-acetylmuramoyl-L-alanine <=> UDP-N-acetylmuramoyl-L-alanyl-D-glutamate. ATP + UDP-N-acetylmuramoyl-L-alanine + D-Glutamate <=> ADP + Orthophosphate + UDP-N-acetylmuramoyl-L-alanyl-D-glutamate (R02783, EC 6.3.2.9). Catalysed by UDP-N-acetylmuramoylalanine--D-glutamate ligase: CEW89_00060.
UDP-N-acetylmuramoyl-L-alanyl-gamma-D-glutamyl-L-lysine <=> UDPMurNAc(oyl-L-Ala-D-gamma-Glu-L-Lys-D-Ala-D-Ala). ATP + UDP-N-acetylmuramoyl-L-alanyl-gamma-D-glutamyl-L-lysine + D-Alanyl-D-alanine <=> ADP + Orthophosphate + UDPMurNAc(oyl-L-Ala-D-gamma-Glu-L-Lys-D-Ala-D-Ala) (R04573, EC 6.3.2.10). Catalysed by UDP-N-acetylmuramoyl-tripeptide--D-alanyl-D-alanine ligase: CEW89_00050.
UDPMurNAc(oyl-L-Ala-D-gamma-Glu-L-Lys-D-Ala-D-Ala) <=> MurAc(oyl-L-Ala-D-gamma-Glu-L-Lys-D-Ala-D-Ala)-diphospho-undecaprenol. UDPMurNAc(oyl-L-Ala-D-gamma-Glu-L-Lys-D-Ala-D-Ala) + di-trans,poly-cis-Undecaprenyl phosphate <=> UMP + MurAc(oyl-L-Ala-D-gamma-Glu-L-Lys-D-Ala-D-Ala)-diphospho-undecaprenol (R05629, EC 2.7.8.13). Catalysed by phospho-N-acetylmuramoyl-pentapeptide-transferase: CEW89_00055.
MurAc(oyl-L-Ala-D-gamma-Glu-L-Lys-D-Ala-D-Ala)-diphospho-undecaprenol <=> Undecaprenyl-diphospho-N-acetylmuramoyl-(N-acetylglucosamine)-L-alanyl-gamma-D-glutamyl-L-lysyl-D-alanyl-D-alanine. MurAc(oyl-L-Ala-D-gamma-Glu-L-Lys-D-Ala-D-Ala)-diphospho-undecaprenol + UDP-N-acetyl-alpha-D-glucosamine <=> Undecaprenyl-diphospho-N-acetylmuramoyl-(N-acetylglucosamine)-L-alanyl-gamma-D-glutamyl-L-lysyl-D-alanyl-D-alanine + UDP (R05662, EC 2.4.1.227). Catalysed by UDP-N-acetylglucosamine--N-acetylmuramyl-(pentapeptide) pyrophosphoryl-undecaprenol N-acetylglucosamine transferase: murG.
XTP <=> Xanthosine 5'-phosphate. XTP + H2O <=> Xanthosine 5'-phosphate + Diphosphate (R02720, EC 3.6.1.66). Catalysed by XTP/dITP diphosphohydrolase: rdgB.
Pantetheine <=> Pantetheine 4'-phosphate. ATP + Pantetheine <=> ADP + Pantetheine 4'-phosphate (R02971, EC 2.7.1.33). Catalysed by type III pantothenate kinase: CEW89_07425.
3-Mercaptolactate <=> Mercaptopyruvate. 3-Mercaptolactate + NAD+ <=> Mercaptopyruvate + NADH + H+ (R03104, EC 1.1.1.27). Catalysed by L-lactate dehydrogenase: CEW89_00080.
UDP-N-acetylmuramoyl-L-alanine <=> UDP-N-acetylmuramate. ATP + UDP-N-acetylmuramate + L-Alanine <=> ADP + Orthophosphate + UDP-N-acetylmuramoyl-L-alanine (R03193, EC 6.3.2.8). Catalysed by UDP-N-acetylmuramate--alanine ligase: CEW89_00095.
4-Trimethylammoniobutanal <=> 4-Trimethylammoniobutanoate. 4-Trimethylammoniobutanal + NAD+ + H2O <=> 4-Trimethylammoniobutanoate + NADH + H+ (R03283, EC 1.2.1.3). Catalysed by aldehyde dehydrogenase (NAD+): CEW89_03575, CEW89_16305.
3-Hydroxyphenylacetate <=> 3,4-Dihydroxyphenylacetate. 3-Hydroxyphenylacetate + Oxygen + NADH + H+ <=> 3,4-Dihydroxyphenylacetate + NAD+ + H2O (R03299, EC 1.14.14.9). Catalysed by 4-hydroxyphenylacetate 3-monooxygenase: CEW89_08830, CEW89_12085; flavin reductase (NADH): CEW89_04060.
2-Carboxy-2,5-dihydro-5-oxofuran-2-acetate <=> 3-Carboxy-cis,cis-muconate (R03307, EC 5.5.1.2). Catalysed by 3-carboxy-cis,cis-muconate cycloisomerase: CEW89_18705.
3-Carboxy-cis,cis-muconate <=> 3,4-Dihydroxybenzoate. 3,4-Dihydroxybenzoate + Oxygen <=> 3-Carboxy-cis,cis-muconate (R01631, EC 1.13.11.3). Catalysed by protocatechuate 3,4-dioxygenase, alpha subunit: pcaG (CEW89_18710); protocatechuate 3,4-dioxygenase, beta subunit: pcaH (CEW89_18715).
2-Carboxy-2,5-dihydro-5-oxofuran-2-acetate <=> 2-Oxo-2,3-dihydrofuran-5-acetate. 2-Carboxy-2,5-dihydro-5-oxofuran-2-acetate <=> 2-Oxo-2,3-dihydrofuran-5-acetate + CO2 (R03470, EC 4.1.1.44). Catalysed by 4-carboxymuconolactone decarboxylase: CEW89_07465, CEW89_07635, CEW89_12185, CEW89_15515, pcaC (CEW89_18720).
2',3'-Cyclic AMP <=> 3'-AMP. 2',3'-Cyclic AMP + H2O <=> 3'-AMP (R03537, EC 3.1.4.16). Catalysed by 2',3'-cyclic-nucleotide 2'-phosphodiesterase / 3'-nucleotidase: CEW89_10720; 2',3'-cyclic-nucleotide 2'-phosphodiesterase: CEW89_19115.
3'-AMP <=> Adenosine. 3'-AMP + H2O <=> Adenosine + Orthophosphate (R01562, EC 3.1.3.6). Catalysed by 2',3'-cyclic-nucleotide 2'-phosphodiesterase / 3'-nucleotidase: CEW89_10720; 5'/3'-nucleotidase: CEW89_07340.
2',3'-Cyclic UMP <=> 3'-UMP. 2',3'-Cyclic UMP + H2O <=> 3'-UMP (R03538, EC 3.1.4.16). Catalysed by 2',3'-cyclic-nucleotide 2'-phosphodiesterase / 3'-nucleotidase: CEW89_10720; 2',3'-cyclic-nucleotide 2'-phosphodiesterase: CEW89_19115.
3'-UMP <=> Uridine. 3'-UMP + H2O <=> Uridine + Orthophosphate (R01877, EC 3.1.3.6). Catalysed by 2',3'-cyclic-nucleotide 2'-phosphodiesterase / 3'-nucleotidase: CEW89_10720; 5'/3'-nucleotidase: CEW89_07340.
Cyanate <=> Carbamate. Cyanate + H+ + HCO3- <=> CO2 + Carbamate (R03546, EC 4.2.1.104). Catalysed by cyanate lyase: cynS (CEW89_00800).
Carbamate <=> Carbamoyl phosphate. ATP + Carbamate <=> ADP + Carbamoyl phosphate (R01395, EC 6.3.5.5). Catalysed by carbamoyl-phosphate synthase large subunit: CEW89_18145; carbamoyl-phosphate synthase small subunit: CEW89_00290.
D-Allose 6-phosphate <=> D-Allulose 6-phosphate (R09030, EC 5.3.1.6). Catalysed by ribose 5-phosphate isomerase B: rpiB.
L-Selenocysteine <=> L-Alanine + Hydrogen selenide. L-Selenocysteine + Reduced acceptor <=> Hydrogen selenide + L-Alanine + Acceptor (R03599, EC 4.4.1.16). Catalysed by cysteine desulfurase / selenocysteine lyase: CEW89_01830.
Hydrogen selenide <=> Selenophosphoric acid. ATP + Hydrogen selenide + H2O <=> AMP + Selenophosphoric acid + Orthophosphate (R03595, EC 2.7.9.3). Catalysed by selenide, water dikinase: selD (CEW89_07170).
Phylloquinone <=> Phylloquinol. Phylloquinone + NADH + H+ <=> Phylloquinol + NAD+ (R03816, EC 1.6.5.2). Catalysed by NAD(P)H dehydrogenase (quinone): CEW89_00725, CEW89_00730; NAD(P)H dehydrogenase (quinone): CEW89_19480.
Glutaminyl-tRNA <=> L-Glutamyl-tRNA(Gln). Glutaminyl-tRNA + L-Glutamate + Orthophosphate + ADP <=> L-Glutamyl-tRNA(Gln) + L-Glutamine + ATP + H2O (R03905, EC 6.3.5.7). Catalysed by aspartyl-tRNA(Asn)/glutamyl-tRNA(Gln) amidotransferase subunit A: CEW89_11865, CEW89_19005; aspartyl-tRNA(Asn)/glutamyl-tRNA(Gln) amidotransferase subunit B: CEW89_00240; aspartyl-tRNA(Asn)/glutamyl-tRNA(Gln) amidotransferase subunit C: CEW89_19000.
2',3'-Cyclic CMP <=> 3'-CMP. 2',3'-Cyclic CMP + H2O <=> 3'-CMP (R03929, EC 3.1.4.16). Catalysed by 2',3'-cyclic-nucleotide 2'-phosphodiesterase / 3'-nucleotidase: CEW89_10720; 2',3'-cyclic-nucleotide 2'-phosphodiesterase: CEW89_19115.
3'-CMP <=> Cytidine. 3'-CMP + H2O <=> Cytidine + Orthophosphate (R02370, EC 3.1.3.6). Catalysed by 2',3'-cyclic-nucleotide 2'-phosphodiesterase / 3'-nucleotidase: CEW89_10720; 5'/3'-nucleotidase: CEW89_07340.
3-Hydroxyisovaleryl-CoA <=> 3-Methylcrotonyl-CoA. 3-Hydroxyisovaleryl-CoA <=> 3-Methylcrotonyl-CoA + H2O (R04137, EC 4.2.1.17). Catalysed by 3-hydroxyacyl-CoA dehydrogenase / enoyl-CoA hydratase / 3-hydroxybutyryl-CoA epimerase: CEW89_18490.
(2S,3S)-3-Hydroxy-2-methylbutanoyl-CoA <=> 2-Methylacetoacetyl-CoA. (2S,3S)-3-Hydroxy-2-methylbutanoyl-CoA + NAD+ <=> 2-Methylacetoacetyl-CoA + NADH + H+ (R04203, EC 1.1.1.35). Catalysed by 3-hydroxyacyl-CoA dehydrogenase / enoyl-CoA hydratase / 3-hydroxybutyryl-CoA epimerase: CEW89_18490.
(2S,3S)-3-Hydroxy-2-methylbutanoyl-CoA <=> 2-Methylbut-2-enoyl-CoA. (2S,3S)-3-Hydroxy-2-methylbutanoyl-CoA <=> 2-Methylbut-2-enoyl-CoA + H2O (R04204, EC 4.2.1.17). Catalysed by 3-hydroxyacyl-CoA dehydrogenase / enoyl-CoA hydratase / 3-hydroxybutyryl-CoA epimerase: CEW89_18490.
Cortolone <=> Tetrahydrocortisone. Cortolone + NAD+ <=> Tetrahydrocortisone + NADH + H+ (R04831, EC 1.1.1.53). Catalysed by 3alpha(or 20beta)-hydroxysteroid dehydrogenase: CEW89_04480.
Cortol <=> Urocortisol. Cortol + NAD+ <=> Urocortisol + NADH + H+ (R04834, EC 1.1.1.53). Catalysed by 3alpha(or 20beta)-hydroxysteroid dehydrogenase: CEW89_04480.
Pregnanediol <=> Pregnanolone. Pregnanediol + NAD+ <=> Pregnanolone + NADH + H+ (R04847, EC 1.1.1.53). Catalysed by 3alpha(or 20beta)-hydroxysteroid dehydrogenase: CEW89_04480.
3-(3-Hydroxyphenyl)propanoic acid <=> 3-(2,3-Dihydroxyphenyl)propanoate. 3-(3-Hydroxyphenyl)propanoic acid + Oxygen + NADH + H+ <=> 3-(2,3-Dihydroxyphenyl)propanoate + H2O + NAD+ (R06786, EC 1.14.13.127). Catalysed by 3-(3-hydroxy-phenyl)propionate hydroxylase: CEW89_12130, CEW89_12160, CEW89_15500.
Phenylpropanoate <=> cis-3-(Carboxy-ethyl)-3,5-cyclo-hexadiene-1,2-diol. Phenylpropanoate + Oxygen + NADH + H+ <=> cis-3-(Carboxy-ethyl)-3,5-cyclo-hexadiene-1,2-diol + NAD+ (R06782, EC 1.14.12.19). Catalysed by 3-phenylpropionate/trans-cinnamate dioxygenase ferredoxin reductase component: CEW89_00805, CEW89_14460.
5-Hydroxyindoleacetaldehyde <=> 5-Hydroxyindoleacetate. 5-Hydroxyindoleacetaldehyde + NAD+ + H2O <=> 5-Hydroxyindoleacetate + H+ + NADH (R04903, EC 1.2.1.3). Catalysed by aldehyde dehydrogenase (NAD+): CEW89_03575, CEW89_16305.
L-Selenocystathionine <=> Selenohomocysteine. L-Selenocystathionine + H2O <=> Selenohomocysteine + Ammonia + Pyruvate (R04941, EC 4.4.1.13). Catalysed by cysteine-S-conjugate beta-lyase: CEW89_14725.
Selenohomocysteine <=> L-Selenomethionine. Selenohomocysteine + 5-Methyltetrahydropteroyltri-L-glutamate <=> L-Selenomethionine + Tetrahydropteroyltri-L-glutamate (R09365, EC 2.1.1.13). Catalysed by 5-methyltetrahydrofolate--homocysteine methyltransferase: CEW89_03425, CEW89_06145.
L-Selenomethionine <=> Selenomethionyl-tRNA(Met). ATP + L-Selenomethionine + tRNA(Met) <=> AMP + Diphosphate + Selenomethionyl-tRNA(Met) (R04773, EC 6.1.1.10). Catalysed by methionyl-tRNA synthetase: CEW89_08190.
2',3'-Cyclic GMP <=> Guanosine 3'-phosphate. 2',3'-Cyclic GMP + H2O <=> Guanosine 3'-phosphate (R05135, EC 3.1.4.16). Catalysed by 2',3'-cyclic-nucleotide 2'-phosphodiesterase / 3'-nucleotidase: CEW89_10720; 2',3'-cyclic-nucleotide 2'-phosphodiesterase: CEW89_19115.
Guanosine 3'-phosphate <=> Guanosine. Guanosine 3'-phosphate + H2O <=> Guanosine + Orthophosphate (R02148, EC 3.1.3.6). Catalysed by 2',3'-cyclic-nucleotide 2'-phosphodiesterase / 3'-nucleotidase: CEW89_10720; 5'/3'-nucleotidase: CEW89_07340.
Ethanol <=> Acetaldehyde. Ethanol + 2 Ferricytochrome c <=> 2 Ferrocytochrome c + Acetaldehyde + 2 H+ (R05198, EC 1.1.2.8). Catalysed by alcohol dehydrogenase (cytochrome c): CEW89_05705.
trans-3-Chloroacrylic acid <=> trans-3-Chloroallyl aldehyde. trans-3-Chloroallyl aldehyde + H2O <=> trans-3-Chloroacrylic acid + 2 H+ (R05237, EC 1.2.1.3). Catalysed by aldehyde dehydrogenase (NAD+): CEW89_03575, CEW89_16305.
trans-3-Chloroallyl aldehyde <=> trans-3-Chloro-2-propene-1-ol. trans-3-Chloro-2-propene-1-ol + NAD+ <=> trans-3-Chloroallyl aldehyde + NADH + H+ (R05233, EC 1.1.1.1). Catalysed by S-(hydroxymethyl)glutathione dehydrogenase / alcohol dehydrogenase: CEW89_13525, CEW89_15860.
cis-3-Chloroacrylic acid <=> cis-3-Chloroallyl aldehyde. cis-3-Chloroallyl aldehyde + H2O <=> cis-3-Chloroacrylic acid + 2 H+ (R05238, EC 1.2.1.3). Catalysed by aldehyde dehydrogenase (NAD+): CEW89_03575, CEW89_16305.
cis-3-Chloroallyl aldehyde <=> cis-3-Chloro-2-propene-1-ol. cis-3-Chloro-2-propene-1-ol + NAD+ <=> cis-3-Chloroallyl aldehyde + NADH + H+ (R05234, EC 1.1.1.1). Catalysed by S-(hydroxymethyl)glutathione dehydrogenase / alcohol dehydrogenase: CEW89_13525, CEW89_15860.
Chloroacetic acid <=> Chloroacetaldehyde. Chloroacetaldehyde + NAD+ + H2O <=> Chloroacetic acid + NADH + H+ (R05286, EC 1.2.1.3). Catalysed by aldehyde dehydrogenase (NAD+): CEW89_03575, CEW89_16305.
Chloroacetaldehyde <=> 2-Chloroethanol. 2-Chloroethanol + 2 Ferricytochrome c <=> Chloroacetaldehyde + 2 Ferrocytochrome c + 2 H+ (R05285, EC 1.1.2.8). Catalysed by alcohol dehydrogenase (cytochrome c): CEW89_05705.
2-Chloromaleylacetate <=> 2-Maleylacetate. 2-Chloromaleylacetate + NADH <=> 2-Maleylacetate + NAD+ + Cl- (R05355, EC 1.3.1.32). Catalysed by maleylacetate reductase: CEW89_05490.
4-Chlorophenol <=> 4-Chlorocatechol. 4-Chlorophenol + Oxygen + NADPH + H+ <=> 4-Chlorocatechol + NADP+ + H2O (R05441, EC 1.14.13.20). Catalysed by 2,4-dichlorophenol 6-monooxygenase: CEW89_05510.
4-Chlorocatechol <=> 5-Chloro-2-hydroxymuconic semialdehyde. 4-Chlorocatechol + Oxygen <=> 5-Chloro-2-hydroxymuconic semialdehyde (R05406, EC 1.13.11.2). Catalysed by catechol 2,3-dioxygenase: CEW89_11420.
Cobalt-precorrin 3 <=> Cobalt-precorrin 4. Cobalt-precorrin 3 + S-Adenosyl-L-methionine <=> Cobalt-precorrin 4 + S-Adenosyl-L-homocysteine (R05809, EC 2.1.1.131). Catalysed by cobalt-precorrin 5A hydrolase / cobalt-factor III methyltransferase / precorrin-3B C17-methyltransferase: cobJ.
L-Allothreonine <=> Glycine. L-Allothreonine <=> Glycine + Acetaldehyde (R06171, EC 4.1.2.48). Catalysed by threonine aldolase: CEW89_09215.
2-Fluorobenzoate <=> 2-Fluorocyclohexadiene-cis,cis-1,2-diol-1-carboxylate. 2-Fluorobenzoate + NADH + H+ + Oxygen <=> 2-Fluorocyclohexadiene-cis,cis-1,2-diol-1-carboxylate + NAD+ (R08100, EC 1.14.12.10). Catalysed by benzoate/toluate 1,2-dioxygenase subunit alpha: CEW89_02905; benzoate/toluate 1,2-dioxygenase subunit beta: benB; benzoate/toluate 1,2-dioxygenase reductase component: CEW89_02915.
3-Fluorobenzoate <=> 5-Fluorocyclohexadiene-cis,cis-1,2-diol-1-carboxylate. 3-Fluorobenzoate + NADH + H+ + Oxygen <=> 5-Fluorocyclohexadiene-cis,cis-1,2-diol-1-carboxylate + NAD+ (R08109, EC 1.14.12.10). Catalysed by benzoate/toluate 1,2-dioxygenase subunit alpha: CEW89_02905; benzoate/toluate 1,2-dioxygenase subunit beta: benB; benzoate/toluate 1,2-dioxygenase reductase component: CEW89_02915.
5-Fluorocyclohexadiene-cis,cis-1,2-diol-1-carboxylate <=> 4-Fluorocatechol. 5-Fluorocyclohexadiene-cis,cis-1,2-diol-1-carboxylate + NAD+ <=> 4-Fluorocatechol + NADH + CO2 + H+ (R08112, EC 1.3.1.25). Catalysed by dihydroxycyclohexadiene carboxylate dehydrogenase: benD.
4-Fluorocatechol <=> 3-Fluoro-cis,cis-muconate. 4-Fluorocatechol + Oxygen <=> 3-Fluoro-cis,cis-muconate (R08115, EC 1.13.11.1). Catalysed by catechol 1,2-dioxygenase: CEW89_11345.
3-Fluoro-cis,cis-muconate <=> 4-Fluoromuconolactone (R08116, EC 5.5.1.1). Catalysed by muconate cycloisomerase: CEW89_11335.
4-Fluorobenzoate <=> 4-Fluorocyclohexadiene-cis,cis-1,2-diol-1-carboxylate. 4-Fluorobenzoate + NADH + H+ + Oxygen <=> 4-Fluorocyclohexadiene-cis,cis-1,2-diol-1-carboxylate + NAD+ (R08110, EC 1.14.12.10). Catalysed by benzoate/toluate 1,2-dioxygenase subunit alpha: CEW89_02905; benzoate/toluate 1,2-dioxygenase subunit beta: benB; benzoate/toluate 1,2-dioxygenase reductase component: CEW89_02915.
4-Fluorocyclohexadiene-cis,cis-1,2-diol-1-carboxylate <=> 4-Fluorocatechol. 4-Fluorocyclohexadiene-cis,cis-1,2-diol-1-carboxylate + NAD+ <=> 4-Fluorocatechol + NADH + CO2 + H+ (R08113, EC 1.3.1.25). Catalysed by dihydroxycyclohexadiene carboxylate dehydrogenase: benD.
FADH2 <=> FAD. FADH2 + NAD+ <=> FAD + NADH + H+ (R09748, EC 1.5.1.36). Catalysed by flavin reductase (NADH): CEW89_04060.
Reduced riboflavin <=> Riboflavin. Reduced riboflavin + NAD+ <=> Riboflavin + NADH + H+ (R09750, EC 1.5.1.36). Catalysed by flavin reductase (NADH): CEW89_04060.
Linamarin <=> Acetone cyanohydrin. Linamarin + H2O <=> Acetone cyanohydrin + beta-D-Glucose (R10040, EC 3.2.1.21). Catalysed by beta-glucosidase: CEW89_05375.
Propan-2-ol <=> Acetone. Propan-2-ol + NAD+ <=> Acetone + NADH + H+ (R10703, EC 1.1.1.-). Catalysed by alcohol dehydrogenase: CEW89_01330.
(S)-2-Aminobutanoate <=> 2-Oxobutanoate. (S)-2-Aminobutanoate + 2-Oxoglutarate <=> 2-Oxobutanoate + L-Glutamate (R10991, EC 2.6.1.42). Catalysed by branched-chain amino acid aminotransferase: CEW89_02425, CEW89_12485.
(S)-2-Aminobutanoate <=> gamma-L-Glutamyl-L-2-aminobutyrate. ATP + L-Glutamate + (S)-2-Aminobutanoate <=> ADP + Orthophosphate + gamma-L-Glutamyl-L-2-aminobutyrate (R10993, EC 6.3.2.2). Catalysed by glutamate---cysteine ligase: CEW89_11155.
gamma-L-Glutamyl-L-2-aminobutyrate <=> Ophthalmate. ATP + gamma-L-Glutamyl-L-2-aminobutyrate + Glycine <=> ADP + Orthophosphate + Ophthalmate (R10994, EC 6.3.2.3). Catalysed by glutathione synthase: CEW89_09915.
H. pylori KDO2-lipid IVA <=> Stearoyl-KDO2-lipid IVA. Octadecanoyl-[acyl-carrier protein] + H. pylori KDO2-lipid IVA <=> Stearoyl-KDO2-lipid IVA + Acyl-carrier protein (R12193, EC 2.3.1.-). Catalysed by Kdo2-lipid IVA lauroyltransferase/acyltransferase: CEW89_06635.
Acyl-[acyl-carrier protein] <=> Acyl phosphate. Acyl-[acyl-carrier protein] + Orthophosphate <=> Acyl phosphate + Acyl-carrier protein (R12240, EC 2.3.1.274). Catalysed by phosphate acyltransferase: CEW89_02705.
Daidzin <=> Daidzein. Daidzin + H2O <=> Daidzein + beta-D-Glucose (R13051, EC 3.2.1.21). Catalysed by beta-glucosidase: CEW89_05375.
Acyl-[acyl-carrier protein] + Malonyl-[acyl-carrier protein] <=> 3-Oxoacyl-[acyl-carrier protein] + CO2 + Acyl-carrier protein (R02768, EC 2.3.1.179, 2.3.1.41). Catalysed by 3-oxoacyl-[acyl-carrier-protein] synthase I: CEW89_16760; 3-oxoacyl-[acyl-carrier-protein] synthase II: fabF.

Other genes on the map
ccoN (CEW89_10605): cytochrome-c oxidase, cbb3-type subunit I [K00404; EC 7.1.1.9]
ccoO (CEW89_10600): cytochrome c oxidase cbb3-type subunit II [K00405]
ccoP (CEW89_10590): cytochrome c oxidase cbb3-type subunit III [K00406]
petA (CEW89_12400): ubiquinol-cytochrome c reductase iron-sulfur subunit [K00411; EC 7.1.1.8]
CEW89_18805: cytochrome bd-I oxidase subunit CydX [K00424; EC 7.1.1.7]
CEW89_14180: hypothetical protein [K02109]
CEW89_16105: F0F1 ATP synthase subunit C [K02110]
CEW89_09260: ATP synthase subunit alpha [K02111; EC 7.1.2.2, 7.2.2.1]
CEW89_14185: F0F1 ATP synthase subunit alpha [K02111; EC 7.1.2.2, 7.2.2.1]
atpD (CEW89_09245): F0F1 ATP synthase subunit beta [K02112; EC 7.1.2.2, 7.2.2.1]
CEW89_14150: F0F1 ATP synthase subunit beta [K02112; EC 7.1.2.2, 7.2.2.1]
atpC (CEW89_09240): ATP synthase F1 subunit epsilon [K02114]
CEW89_14155: F0F1 ATP synthase subunit epsilon [K02114]
ctaD (CEW89_00325): cytochrome c oxidase subunit I [K02274; EC 7.1.1.9]
coxB (CEW89_17665): cytochrome c oxidase subunit II [K02275; EC 7.1.1.9]
CEW89_17685: cytochrome c oxidase subunit 3 [K02276; EC 7.1.1.9]
cyoC (CEW89_00580): cytochrome o ubiquinol oxidase subunit III [K02299]
cyoD (CEW89_00575): cytochrome o ubiquinol oxidase subunit IV [K02300]
CEW89_00040: penicillin-binding protein 2 [K03587; EC 3.4.16.4]
CEW89_12510: monofunctional biosynthetic peptidoglycan transglycosylase [K03814; EC 2.4.99.28]
CEW89_19785: nucleotide-disulfide oxidoreductase [K03885; EC 1.6.5.9]
CEW89_04805: penicillin-binding protein [K05366; EC 2.4.99.28, 3.4.16.4]
mrdA (CEW89_16540): penicillin-binding protein 2 [K05515; EC 3.4.16.4]
CEW89_00485: D-alanyl-D-alanine carboxypeptidase [K07258; EC 3.4.16.4]
CEW89_10675: D-alanyl-D-alanine carboxypeptidase [K07258; EC 3.4.16.4]
dacB (CEW89_08955): D-alanyl-D-alanine carboxypeptidase/D-alanyl-D-alanine-endopeptidase [K07259; EC 3.4.16.4, 3.4.21.-]
CEW89_10700: cytochrome c family protein [K08738]

This pathway is Metabolic pathways - Celeribacter ethanolicus.
KEGG pathway ceh01100

Modules complete in this genome
Valine/isoleucine biosynthesis, pyruvate => valine / 2-oxobutanoate => isoleucine (M00019)
Serine biosynthesis, glycerate-3P => serine (M00020)
Cysteine biosynthesis, serine => cysteine (M00021)
Shikimate pathway, phosphoenolpyruvate + erythrose-4P => chorismate (M00022)
Tryptophan biosynthesis, chorismate => tryptophan (M00023)
Ornithine biosynthesis, glutamate => ornithine (M00028)
Pyrimidine degradation, uracil => beta-alanine, thymine => 3-aminoisobutanoate (M00046)
De novo purine biosynthesis, PRPP + glutamine => IMP (M00048)
Adenine ribonucleotide biosynthesis, IMP => ADP,ATP (M00049)
Guanine ribonucleotide biosynthesis, IMP => GDP,GTP (M00050)
Pyrimidine ribonucleotide biosynthesis, UMP => UDP/UTP,CDP/CTP (M00052)
Cytochrome c oxidase, cbb3-type (M00156)
Polyamine biosynthesis, arginine => ornithine => putrescine (M00134)
Deoxyribonucleotide biosynthesis, ADP/GDP/CDP/UDP => dATP/dGTP/dCTP/dUTP (M00053)
beta-Oxidation, acyl-CoA synthesis (M00086)
Cytochrome bd ubiquinol oxidase (M00153)
NADH:quinone oxidoreductase, prokaryotes (M00144)
Succinate dehydrogenase, prokaryotes (M00149)
Citrate cycle, first carbon oxidation, oxaloacetate => 2-oxoglutarate (M00010)
Citrate cycle, second carbon oxidation, 2-oxoglutarate => oxaloacetate (M00011)
Glycolysis, core module involving three-carbon compounds (M00002)
Gluconeogenesis, oxaloacetate => fructose-6P (M00003)
Pentose phosphate pathway (Pentose phosphate cycle) (M00004)
PRPP biosynthesis, ribose-5P => PRPP (M00005)
Pentose phosphate pathway, oxidative phase, glucose-6P => ribulose-5P (M00006)
Glycolysis (Embden-Meyerhof pathway), glucose => pyruvate (M00001)
NAD biosynthesis, aspartate => quinolinate => NAD (M00115)
Glutathione biosynthesis, glutamate => glutathione (M00118)
Pentose phosphate pathway, non-oxidative phase, fructose-6P => ribose-5P (M00007)
Entner-Doudoroff pathway, glucose-6P => glyceraldehyde-3P + pyruvate (M00008)
Citrate cycle (TCA cycle, Krebs cycle) (M00009)
Proline biosynthesis, glutamate => proline (M00015)
Lysine biosynthesis, succinyl-DAP pathway, aspartate => lysine (M00016)
Coenzyme A biosynthesis, pantothenate => CoA (M00120)
Ethylmalonyl pathway (M00373)
Cobalamin biosynthesis, cobyrinate a,c-diamide => cobalamin (M00122)
Propanoyl-CoA metabolism, propanoyl-CoA => succinyl-CoA (M00741)
Cytochrome bc1 complex respiratory unit (M00151)
Cytochrome c oxidase, prokaryotes (M00155)
UDP-Glc biosynthesis, Glc => UDP-Glc (M00549)
Glycine cleavage system (M00621)
Cytochrome o ubiquinol oxidase (M00417)
Assimilatory nitrate reduction, nitrate => ammonia (M00531)
Benzoate degradation, benzoate => catechol / methylbenzoate => methylcatechol (M00551)
Sulfur oxidation, SOX system, thiosulfate => sulfate (M00595)
Isoleucine biosynthesis, threonine => 2-oxobutanoate => isoleucine (M00570)
Catechol meta-cleavage, catechol => acetyl-CoA / 4-methylcatechol => propanoyl-CoA (M00569)
F-type ATPase, prokaryotes and chloroplasts (M00157)
Phosphate acetyltransferase-acetate kinase pathway, acetyl-CoA => acetate (M00579)
Leucine biosynthesis, 2-oxoisovalerate => 2-oxoisocaproate (M00432)
Fatty acid biosynthesis, elongation (M00083)
Pyruvate oxidation, pyruvate => acetyl-CoA (M00307)
Phosphatidylcholine (PC) biosynthesis, PE => PC (M00091)
CAM (Crassulacean acid metabolism), light (M00169)
Arginine biosynthesis, ornithine => arginine (M00844)
dTDP-L-Rha biosynthesis, Glc-1P => dTDP-L-Rha (M00793)
Glycogen biosynthesis, glucose-1P => glycogen/starch (M00854)
Lipoic acid biosynthesis, plants and bacteria, octanoyl-ACP => dihydrolipoyl-E2/H (M00881)
Molybdenum cofactor biosynthesis, GTP => molybdenum cofactor (M00880)
Pyrimidine deoxyribonucleotide biosynthesis, UDP => dTTP (M00938)
Proline degradation, proline => glutamate (M00970)
Guanine ribonucleotide degradation, GMP => Urate (M00959)
UDP-GlcNAc biosynthesis, prokaryotes, Fru-6P => UDP-GlcNAc (M00909)
Adenine ribonucleotide degradation, AMP => Urate (M00958)
UDP-MurNAc biosynthesis, Fru-6P => UDP-MurNAc (M00995)
GDP-L-Fuc biosynthesis, GDP-Man => GDP-L-Fuc (M01016)
UDP-Xyl/L-Ara biosynthesis, UDP-Glc => UDP-Xyl => UDP-L-Ala (M00997)
UDP-GlcA/GalA biosynthesis, UDP-Glc => UDP-GlcA => UDP-GalA (M00999)
UDP-ManNAcA biosynthesis, UDP-GlcNAc => UDP-ManNAcA (M01014)
UDP-Galf biosynthesis, UDP-Glc => UDP-Galf (M01004)
GDP-Man biosynthesis, Fru-6P => GDP-Man (M01000)
